Reactions with no subsystem in an organism or community that the file does not name (part 4 of 11)
Subsystem of The Consensus Genome-Scale Metabolic Model of Yeast (rpazuki/Organisms-Of-Interest), a genome-scale metabolic model of an organism or community that the file does not name. It holds 2073 reactions and 842 genes.

reaction | equation | compartment | EC | gene rule | PMID
MNXR120263 | ATP + L-leucine + R-Hmp-MeVal-Phe-MePhe-Pro-alle-MeVal-[acp] → AMP + diphosphate + H+ + R-Hmp-MeVal-Phe-MePhe-Pro-alle-MeVal-Leu-[acp] | cytoplasm | 1.2.1.3 | Fusarium_graminearum@Seq_4625 | -
L-lysine transport | H+ [extracellular] + L-lysine [extracellular] ⇌ H+ [cytoplasm] + L-lysine [cytoplasm] | several | - | YNL268W or YDR508C or YNL268W or YDR508C or YDR508C or YDR508C or YDR508C or YDR508C or YDR508C or YDR508C or YDR508C | -
L-lysine transport | H+ [vacuole] + L-lysine [cytoplasm] → H+ [cytoplasm] + L-lysine [vacuole] | several | - | YGR224W or YOL092W or YGR224W or YGR224W or YBR293W or YBR293W or YGR224W or YGR224W or YGR224W or YGR224W | 15572352
Probable vacuolar amino acid transporter YPQ3 (PQ-loop repeat-containing protein 3) (Protein RTC2) (Restriction of telomere capping protein 2) | L-lysine [vacuole] ⇌ L-lysine [cytoplasm] | several | - | YOL092W | -
lysine transport | L-lysine [cytoplasm] → L-lysine [mitochondrion] | several | - | YOL092W | -
L-phenylalanine transport | H+ [extracellular] + L-phenylalanine [extracellular] ⇌ H+ [cytoplasm] + L-phenylalanine [cytoplasm] | several | - | YDR508C or YDR508C or YDR508C or YDR508C or YDR508C or YDR508C or YDR508C or YDR508C or YDR508C | -
phenylalanine transport | L-phenylalanine [cytoplasm] → L-phenylalanine [mitochondrion] | several | - | - | -
L-phenylalanine:oxygen 2-oxidoreductase (decarboxylating) | L-phenylalanine + oxygen → CO2 + H2O + 2-Phenylacetamide | cytoplasm | 1.11.1.21, 1.13.12.9 | Candida_apicola@Seq_2135 or Candida_apicola@Seq_2135 | -
2-phenylacetamide amidohydrolase | H2O + 2-Phenylacetamide ⇌ ammonium + phenylacetic acid | cytoplasm | 3.5.1.4 | YDR242W | -
R06790 | H+ + phenylacetic acid → 4-hydroxyphenyl acetate | cytoplasm | - | - | -
Phenylacetate:CoA ligase | ATP + CoA + phenylacetic acid → AMP + diphosphate + phenylacetyl-CoA | cytoplasm | 6.2.1.30 | Fusarium_graminearum@Seq_5207 | -
L-phenylalanine ammonia-lyase (trans-cinnamate-forming) | L-phenylalanine → ammonium + (E)-cinnamate | cytoplasm | 4.3.1.24, 4.3.1.25 | Fusarium_graminearum@Seq_8164 | -
trans-Cinnamate:CoA ligase (AMP-forming) | ATP + CoA + (E)-cinnamate → AMP + diphosphate + (E)-cinnamoyl-CoA | cytoplasm | 6.2.1.12 | Fusarium_graminearum@Seq_10562 or Fusarium_graminearum@Seq_13282 or Fusarium_graminearum@Seq_2559 or Fusarium_graminearum@Seq_316 or Fusarium_graminearum@Seq_3776 or Fusarium_graminearum@Seq_5207 or Fusarium_graminearum@Seq_5492 or Fusarium_graminearum@Seq_78 or Fusarium_graminearum@Seq_9323 | -
L-Phenylalanine:oxygen oxidoreductase (deaminating) | H2O + L-phenylalanine + oxygen → ammonium + hydrogen peroxide + enol-phenylpyruvate | cytoplasm | 1.4.3.2 | Fusarium_graminearum@Seq_1473 or Fusarium_graminearum@Seq_4037 or Fusarium_graminearum@Seq_4499 or Fusarium_graminearum@Seq_9842 | -
"Phenylpyruvate:oxygen oxidoreductase (hydroxylating,decarboxylating)" | oxygen + enol-phenylpyruvate → CO2 + (2-hydroxyphenyl)acetate | cytoplasm | 1.13.11.27 | Fusarium_graminearum@Seq_4881 | -
"phenylacetate,[reduced DPH---hemoprotein reductase]:oxygen oxidoreductase (2-hydroxylating)" | H2O + NAD + (2-hydroxyphenyl)acetate → H+ + NADH + oxygen + phenylacetic acid | cytoplasm | 1.14.13.- | Fusarium_graminearum@Seq_12617 or Fusarium_graminearum@Seq_4835 | -
L-phenylalanine carboxy-lyase (phenylethylamine-forming) | H+ + L-phenylalanine → CO2 + phenylethylamine | cytoplasm | 4.1.1.28, 4.1.1.53 | Fusarium_graminearum@Seq_13318 or Fusarium_graminearum@Seq_3289 or Fusarium_graminearum@Seq_7817 | -
Phenethylamine:oxygen oxidoreductase (deaminating) | H2O + oxygen + phenylethylamine → ammonium + hydrogen peroxide + phenylacetaldehyde | cytoplasm | 1.4.3.21, 1.4.3.4, 1.4.3.6 | Fusarium_graminearum@Seq_11028 or Fusarium_graminearum@Seq_11333 or Fusarium_graminearum@Seq_1176 or Fusarium_graminearum@Seq_2075 or Fusarium_graminearum@Seq_28 or Fusarium_graminearum@Seq_2914 or Fusarium_graminearum@Seq_312 or Fusarium_graminearum@Seq_5103 or Fusarium_graminearum@Seq_7230 or Fusarium_graminearum@Seq_8751 or Fusarium_graminearum@Seq_9288 or Fusarium_graminearum@Seq_9299 | -
phenylacetaldehyde transport | phenylacetaldehyde [cytoplasm] ⇌ phenylacetaldehyde [extracellular] | several | - | - | -
phenylacetaldehyde transport | phenylacetaldehyde [cytoplasm] ⇌ phenylacetaldehyde [mitochondrion] | several | - | - | -
L-proline transport | H+ [extracellular] + L-proline [extracellular] ⇌ H+ [cytoplasm] + L-proline [cytoplasm] | several | - | YDR508C or YDR508C or YDR508C or YDR508C or YDR508C or YDR508C or YDR508C or YDR508C or YDR508C | -
L-proline transport | L-proline [cytoplasm] ⇌ L-proline [mitochondrion] | several | - | - | -
L-proline:tRNA(Pro) ligase (AMP-forming) | ATP + L-proline + tRNA(Pro) → AMP + diphosphate + Pro-tRNA(Pro) | mitochondrion | 6.1.1.15 | YER087W | -
MNXR113982 | 2 ATP + L-proline + L-tryptophan ⇌ 2 AMP + 2 diphosphate + 2 H+ + brevianamide F | cytoplasm | 5.4.2.6 | Fusarium_graminearum@Seq_10296 or Fusarium_graminearum@Seq_11313 or Fusarium_graminearum@Seq_12303 or Fusarium_graminearum@Seq_1898 or Fusarium_graminearum@Seq_2260 or Fusarium_graminearum@Seq_2604 or Fusarium_graminearum@Seq_3196 or Fusarium_graminearum@Seq_3635 or Fusarium_graminearum@Seq_4557 or Fusarium_graminearum@Seq_4625 or Fusarium_graminearum@Seq_6435 or Fusarium_graminearum@Seq_6639 or Fusarium_graminearum@Seq_7786 or Fusarium_graminearum@Seq_8227 or Fusarium_graminearum@Seq_8941 or Fusarium_graminearum@Seq_9737 | -
L-serine transport | H+ [extracellular] + L-serine [extracellular] ⇌ H+ [cytoplasm] + L-serine [cytoplasm] | several | - | YDR508C or YDR508C or YDR508C or YDR508C or YDR508C or YDR508C or YPL265W or YPL265W or YPL265W or YDR508C or YDR105C or YDR508C or YFL055W or YDR508C | -
L-serine transport | L-serine [cytoplasm] ⇌ L-serine [endoplasmic reticulum] | several | - | YDR508C or YDR508C or YDR508C or YDR508C or YDR508C or YDR508C or YDR508C or YDR508C or YDR508C | -
serine transport | L-serine [cytoplasm] ⇌ L-serine [mitochondrion] | several | - | YDR508C or YDR508C or YDR508C or YDR508C or YDR508C or YDR508C or YDR508C or YDR508C or YDR508C | -
L-serine transport, cytoplasm-ER membrane | L-serine [cytoplasm] ⇌ L-serine [endoplasmic reticulum membrane] | several | - | YDR508C or YDR508C or YDR508C or YDR508C or YDR508C or YDR508C or YDR508C or YDR508C or YDR508C | -
L-serine hydro-lyase (adding indole;L-tryptophan-forming) | L-serine + indole → H2O + L-tryptophan | cytoplasm | 4.2.1.122, 4.2.1.20 | Fusarium_graminearum@Seq_11537 | -
L-tryptophan transport | H+ [extracellular] + L-tryptophan [extracellular] ⇌ H+ [cytoplasm] + L-tryptophan [cytoplasm] | several | - | YDR508C or YDR508C or YDR508C or YDR508C or YDR508C or YDR508C or YDR508C or YDR508C or YDR508C | 9573211
tryptophan transport | L-tryptophan [cytoplasm] → L-tryptophan [mitochondrion] | several | - | - | -
L-tryptophan decarboxy-lyase | H+ + L-tryptophan → CO2 + tryptamine | cytoplasm | 4.1.1.28 | Fusarium_graminearum@Seq_13318 or Fusarium_graminearum@Seq_3289 or Fusarium_graminearum@Seq_7817 | -
Tryptamine:oxygen oxidoreductase(deaminating) | H2O + oxygen + tryptamine → ammonium + hydrogen peroxide + indol-3-ylacetaldehyde | cytoplasm | 1.4.3.22, 1.4.3.4, 1.4.3.6 | Fusarium_graminearum@Seq_11333 or Fusarium_graminearum@Seq_2075 or Fusarium_graminearum@Seq_28 or Fusarium_graminearum@Seq_312 or Fusarium_graminearum@Seq_5103 or Fusarium_graminearum@Seq_8751 | -
indole-3-acetaldehyde transport | indol-3-ylacetaldehyde [cytoplasm] ⇌ indol-3-ylacetaldehyde [mitochondrion] | several | - | - | -
indole-3-acetaldehyde transport | indol-3-ylacetaldehyde [cytoplasm] ⇌ indol-3-ylacetaldehyde [extracellular] | several | - | - | -
Indole-3-acetaldehyde:NAD+ oxidoreductase | H2O + indol-3-ylacetaldehyde + NAD → 2 H+ + indole-3-acetate + NADH | cytoplasm | 1.2.1.3 | YMR110C | -
indole-3-acetate transport | indole-3-acetate [cytoplasm] ⇌ indole-3-acetate [mitochondrion] | several | - | - | -
Indole-3-acetamide amidohydrolase | H2O + (Indol-3-yl)acetamide ⇌ ammonium + indole-3-acetate | cytoplasm | 3.5.1.4 | YDR242W | -
indole-3-acetaldehyde:oxygen oxidoreductase | H2O + indol-3-ylacetaldehyde + oxygen → H+ + hydrogen peroxide + indole-3-acetate | cytoplasm | 1.2.3.7 | Fusarium_graminearum@Seq_7445 | -
L-Tryptophan:oxygen oxidoreductase (deaminating) | H2O + L-tryptophan + oxygen → ammonium + hydrogen peroxide + indole-3-pyruvate | cytoplasm | 1.4.3.2 | Fusarium_graminearum@Seq_1473 or Fusarium_graminearum@Seq_4037 or Fusarium_graminearum@Seq_4499 or Fusarium_graminearum@Seq_9842 | -
L-serine hydro-lyase [adding 1-C-(indol-3-yl)glycerol 3-phosphate;L-tryptophan and glyceraldehyde-3-phosphate-forming] | L-serine + (1S,2R)-1-C-(indol-3-yl)glycerol 3-phosphate → glyceraldehyde 3-phosphate + H2O + L-tryptophan | cytoplasm | 1.14.13.226 | Fusarium_graminearum@Seq_11537 | -
"(1S,2R)-1-C-(indol-3-yl)glycerol 3-phosphate D-glyceraldehyde-3-phosphate-lyase" | (1S,2R)-1-C-(indol-3-yl)glycerol 3-phosphate ⇌ glyceraldehyde 3-phosphate + indole | cytoplasm | 4.1.2.8, 4.2.1.20 | Fusarium_graminearum@Seq_11537 | -
L-threonine transport | H+ [extracellular] + L-threonine [extracellular] ⇌ H+ [cytoplasm] + L-threonine [cytoplasm] | several | - | YDR508C or YDR508C or YDR508C or YDR508C or YDR508C or YDR508C or YDR508C or YDR508C or YDR508C | 9489675
threonine transport | L-threonine [cytoplasm] → L-threonine [mitochondrion] | several | - | YDR508C or YDR508C or YDR508C or YDR508C or YDR508C or YDR508C or YDR508C or YDR508C or YDR508C | -
ATP:L-threonyl,bicarbonate adenylyltransferase | ATP + bicarbonate + L-threonine → diphosphate + H2O + L-Threonylcarbamoyladenylate | cytoplasm | 2.7.7.87 | YGL169W | -
L-threonine transport, vacuoluar | L-threonine [cytoplasm] ⇌ L-threonine [vacuole] | several | - | - | -
L-tyrosine transport | H+ [extracellular] + L-tyrosine [extracellular] ⇌ H+ [cytoplasm] + L-tyrosine [cytoplasm] | several | - | YDR508C or YDR508C or YDR508C or YDR508C or YDR508C or YDR508C or YDR508C or YDR508C or YDR508C | -
L-tyrosine transport | H+ [vacuole] + L-tyrosine [cytoplasm] → H+ [cytoplasm] + L-tyrosine [vacuole] | several | - | YJR001W or YBR293W or YBR293W | 15572352
tyrosine transport | L-tyrosine [cytoplasm] → L-tyrosine [mitochondrion] | several | - | - | -
tyrosine transport | L-tyrosine [cytoplasm] ⇌ L-tyrosine [peroxisome] | several | - | - | -
L-Tyrosine:oxygen oxidoreductase (deaminating) | H2O + L-tyrosine + oxygen → 3-(4-hydroxyphenyl)pyruvate + ammonium + hydrogen peroxide | cytoplasm | 1.4.3.2 | Fusarium_graminearum@Seq_1473 or Fusarium_graminearum@Seq_4037 or Fusarium_graminearum@Seq_4499 or Fusarium_graminearum@Seq_9842 | -
4-Hydroxyphenylpyruvate:oxygen oxidoreductase (hydroxylating,decarboxylating) | 3-(4-hydroxyphenyl)pyruvate + oxygen → CO2 + homogentisate | cytoplasm | 1.13.11.27 | Fusarium_graminearum@Seq_4881 | -
Homogentisate:oxygen 1,2-oxidoreductase (decyclizing) | oxygen + homogentisate → H+ + 4-maleylacetoacetate | cytoplasm | 1.13.11.5 | Fusarium_graminearum@Seq_1147 or Fusarium_graminearum@Seq_4534 or Fusarium_graminearum@Seq_8952 | -
4-Maleylacetoacetate cis-trans-isomerase | 4-maleylacetoacetate → 4-fumarylacetoacetate | cytoplasm | 5.2.1.2 | Fusarium_graminearum@Seq_3979 | -
4-fumarylacetoacetate fumarylhydrolase | H2O + 4-fumarylacetoacetate → fumarate + H+ + acetoacetate | cytoplasm | 3.7.1.2 | Fusarium_graminearum@Seq_330 or Fusarium_graminearum@Seq_7973 or Fusarium_graminearum@Seq_8249 | -
Acetoacetate:CoA ligase (AMP-forming) | ATP + CoA + acetoacetate → acetoacetyl-CoA + AMP + diphosphate | cytoplasm | 6.2.1.16 | Fusarium_graminearum@Seq_9864 or Fusarium_graminearum@Seq_9456 | -
Acetoacetate transport via diffusion | acetoacetate [extracellular] ⇌ acetoacetate [cytoplasm] | several | - | YNL065W or YNL065W or YNL065W | -
(R)-3-Hydroxybutanoate:D+ oxidoreductase | NAD + (R)-3-hydroxybutanoate ⇌ H+ + NADH + acetoacetate | cytoplasm | 1.1.1.30 | Fusarium_graminearum@Seq_289 or Fusarium_graminearum@Seq_4013 or Fusarium_graminearum@Seq_4243 or Fusarium_graminearum@Seq_7812 or Fusarium_graminearum@Seq_8226 | -
3-(4-hydroxyphenyl)pyruvate transport | 3-(4-hydroxyphenyl)pyruvate [cytoplasm] + H+ [cytoplasm] ⇌ 3-(4-hydroxyphenyl)pyruvate [peroxisome] + H+ [peroxisome] | several | - | - | -
L-tyrosine carboxy-lyase (tyramine-forming) | H+ + L-tyrosine → CO2 + tyramine | cytoplasm | 4.1.1.25, 4.1.1.28 | Fusarium_graminearum@Seq_13095 or Fusarium_graminearum@Seq_13318 or Fusarium_graminearum@Seq_3289 or Fusarium_graminearum@Seq_7817 | -
Tyramine:oxygen oxidoreductase(deaminating)(flavin-containing) | H2O + oxygen + tyramine → ammonium + hydrogen peroxide + (4-hydroxyphenyl)acetaldehyde | cytoplasm | 1.4.3.21, 1.4.3.4, 1.4.9.2, 1.4.99.4 | Fusarium_graminearum@Seq_11028 or Fusarium_graminearum@Seq_11333 or Fusarium_graminearum@Seq_1176 or Fusarium_graminearum@Seq_2075 or Fusarium_graminearum@Seq_28 or Fusarium_graminearum@Seq_2914 or Fusarium_graminearum@Seq_312 or Fusarium_graminearum@Seq_5103 or Fusarium_graminearum@Seq_7230 or Fusarium_graminearum@Seq_8751 or Fusarium_graminearum@Seq_9288 or Fusarium_graminearum@Seq_9299 | -
"Monophenol,L-dopa:oxygen oxidoreductase" | H+ + NADH + oxygen + tyramine → H2O + NAD + dopamine | cytoplasm | 1.14.18.1 | Fusarium_graminearum@Seq_10550 or Xylona_heveae@Seq_4731 or Fusarium_graminearum@Seq_10944 or Fusarium_graminearum@Seq_12469 or Fusarium_graminearum@Seq_2794 or Fusarium_graminearum@Seq_2890 or Fusarium_graminearum@Seq_3309 or Fusarium_graminearum@Seq_3310 or Fusarium_graminearum@Seq_5235 or Fusarium_graminearum@Seq_7245 or Fusarium_graminearum@Seq_7554 or Fusarium_graminearum@Seq_8882 or Fusarium_graminearum@Seq_9074 | -
"4-(2-Aminoethyl)-1,2-benzenediol:oxygen oxidoreductase(deaminating)(flavin-containing)" | H2O + oxygen + dopamine → ammonium + hydrogen peroxide + 3,4-dihydroxyphenylacetaldehyde | cytoplasm | 1.4.3.21, 1.4.3.4, 1.4.9.2, 1.4.99.4 | Fusarium_graminearum@Seq_11028 or Fusarium_graminearum@Seq_11333 or Fusarium_graminearum@Seq_1176 or Fusarium_graminearum@Seq_2075 or Fusarium_graminearum@Seq_28 or Fusarium_graminearum@Seq_2914 or Fusarium_graminearum@Seq_312 or Fusarium_graminearum@Seq_5103 or Fusarium_graminearum@Seq_7230 or Fusarium_graminearum@Seq_8751 or Fusarium_graminearum@Seq_9288 or Fusarium_graminearum@Seq_9299 | -
S-Adenosyl-L-methionine:catechol O-methyltransferase | S-adenosyl-L-methionine + dopamine → H+ + S-adenosyl-L-homocysteine + 3-methoxytyramine | cytoplasm | 2.1.1.6 | Fusarium_graminearum@Seq_10719 | -
L-Tyrosine:oxygen oxidoreductase | 2 H+ + L-tyrosine + oxygen → H2O + L-dopa | cytoplasm | 3.2.1.22 | Fusarium_graminearum@Seq_10550 or Xylona_heveae@Seq_4731 or Fusarium_graminearum@Seq_10944 or Fusarium_graminearum@Seq_12469 or Fusarium_graminearum@Seq_2794 or Fusarium_graminearum@Seq_2890 or Fusarium_graminearum@Seq_3309 or Fusarium_graminearum@Seq_3310 or Fusarium_graminearum@Seq_5235 or Fusarium_graminearum@Seq_7245 or Fusarium_graminearum@Seq_7554 or Fusarium_graminearum@Seq_8882 or Fusarium_graminearum@Seq_9074 | -
"3,4-Dihydroxy-L-phenylalanine carboxy-lyase" | H+ + L-dopa → CO2 + dopamine | cytoplasm | 4.1.1.25, 4.1.1.28 | Fusarium_graminearum@Seq_13095 or Fusarium_graminearum@Seq_13318 or Fusarium_graminearum@Seq_3289 or Fusarium_graminearum@Seq_7817 | -
L-valine transport | H+ [extracellular] + L-valine [extracellular] ⇌ H+ [cytoplasm] + L-valine [cytoplasm] | several | - | YDR508C or YDR508C or YDR508C or YDR508C or YDR508C or YDR508C or YDR508C or YDR508C or YDR508C | -
valine transport | L-valine [cytoplasm] ⇌ L-valine [mitochondrion] | several | - | - | -
MNXR120262 | ATP + L-valine + S-adenosyl-L-methionine + R-2-hydroxy-3-methylpentanoate-methylvaline-phenylalanine-methylphenylalanine-proline-allo-isoleucyl-[acp] → AMP + diphosphate + 2 H+ + S-adenosyl-L-homocysteine + R-Hmp-MeVal-Phe-MePhe-Pro-alle-MeVal-[acp] | cytoplasm | - | Fusarium_graminearum@Seq_4625 | -
lanosterol transport | lanosterol [extracellular] ⇌ lanosterol [cytoplasm] | several | - | YOR328W or YOR328W or YOR328W or YOR328W or YOR328W or YOR328W or YOR328W or YOR328W or YOR328W or YOR328W or YOR328W or YOR328W or YOR328W or YOR328W or YOR328W | 12077145
lanosterol transport, cytoplasm-ER membrane | lanosterol [cytoplasm] ⇌ lanosterol [endoplasmic reticulum membrane] | several | - | - | -
lanosterol transport, ER membrane-lipid particle | lanosterol [endoplasmic reticulum membrane] ⇌ lanosterol [lipid particle] | several | - | - | -
NAD transport | NAD [cytoplasm] → NAD [mitochondrion] | several | - | YIL006W | 16291748, 9169870
NAD transport | dAMP [mitochondrion] + NAD [cytoplasm] → dAMP [cytoplasm] + NAD [mitochondrion] | several | - | YIL006W | 16291748
NAD transport | AMP [mitochondrion] + NAD [cytoplasm] → AMP [cytoplasm] + NAD [mitochondrion] | several | - | YIL006W | 16291748
NAD transport | dGMP [mitochondrion] + NAD [cytoplasm] → dGMP [cytoplasm] + NAD [mitochondrion] | several | - | YIL006W | 16291748
nicotinate transport | nicotinate [extracellular] ⇌ nicotinate [cytoplasm] | several | - | YGR260W or YGR260W or YGR260W or YGR260W or YGR260W or YGR260W or YGR260W or YGR260W | 10869563
nicotinate transport | H+ [cytoplasm] + nicotinate [cytoplasm] ⇌ H+ [mitochondrion] + nicotinate [mitochondrion] | several | - | - | -
ornithine transport | H+ [cytoplasm] + ornithine [mitochondrion] → H+ [mitochondrion] + ornithine [cytoplasm] | several | - | YOR130C | 10428783
pantothenate transport | (R)-pantothenate [extracellular] + H+ [extracellular] ⇌ (R)-pantothenate [cytoplasm] + H+ [cytoplasm] | several | - | YCR028C or YCR028C or YCR028C | -
phenethyl acetate transport | phenethyl acetate [cytoplasm] → phenethyl acetate [extracellular] | several | - | - | 10653746
phosphate transport | H+ [extracellular] + phosphate [extracellular] ⇌ H+ [cytoplasm] + phosphate [cytoplasm] | several | - | YBR296C or YCR037C or YBR296C or YML123C or YML123C | -
phosphate transport | H+ [cytoplasm] + phosphate [cytoplasm] → H+ [mitochondrion] + phosphate [mitochondrion] | several | - | YER053C or YJR077C | -
potassium transport | H+ [extracellular] + potassium [extracellular] ⇌ H+ [cytoplasm] + potassium [cytoplasm] | several | - | YJL129C or YDR456W or YJL129C or YJL129C | 3043197
Vacuolar cation-chloride cotransporter 1 (Vacuolar homolog of CCC family protein 1) | sodium [vacuole] + potassium [vacuole] + chloride [vacuole] ⇌ potassium [cytoplasm] + sodium [cytoplasm] + chloride [cytoplasm] | several | 3.6.3.7 | YBR235W | -
Anion/proton exchange transporter GEF1 (CLC protein GEF1) (ClC-A) (ClC-Y1) (Voltage-gated chloride channel) [Cleaved into: GEF1 N-terminal; GEF1 C-terminal] | chloride [Golgi] ⇌ chloride [cytoplasm] | several | - | YJR040W | -
chloride transport | chloride [extracellular] ⇌ chloride [cytoplasm] | several | - | YNL275W or YNL275W | -
pyridoxine symport | H+ [extracellular] + pyridoxine [extracellular] ⇌ H+ [cytoplasm] + pyridoxine [cytoplasm] | several | - | YGL186C | 12649274
S-adenosyl-L-methionine transport | H+ [extracellular] + S-adenosyl-L-methionine [extracellular] → H+ [cytoplasm] + S-adenosyl-L-methionine [cytoplasm] | several | - | YDR508C or YDR508C or YDR508C or YDR508C or YDR508C or YDR508C or YDR508C or YDR508C or YDR508C | -
diphthine synthase | 2-(3-amino-3-carboxypropyl)-L-histidine + S-adenosyl-L-methionine → 2-[3-carboxy-3-(methylammonio)propyl]-L-histidine + H+ + S-adenosyl-L-homocysteine | cytoplasm | 2.1.1.314 | YLR172C | 1508200
S-adenosyl-L-methionine transport | S-adenosyl-L-methionine [cytoplasm] ⇌ S-adenosyl-L-methionine [mitochondrion] | several | - | YNL003C | 14609944
protein N6-(octanoyl)lysine:sulfur sulfurtransferase | 2 S-adenosyl-L-methionine + Protein N6-(octanoyl)lysine + 2 Sulfur donor ⇌ 2 L-methionine + Protein N6-(lipoyl)lysine + 2 5'-Deoxyadenosine | mitochondrion | 2.8.1.8 | YOR196C | -
methionine transport | L-methionine [mitochondrion] → L-methionine [cytoplasm] | several | - | YDR508C or YDR508C or YDR508C or YDR508C or YDR508C or YDR508C or YDR508C or YDR508C or YDR508C | -
octanoyl-[acp]:sulfur sulfurtransferase | octanoyl-ACP + 2 S-adenosyl-L-methionine + 2 Sulfur donor ⇌ 2 L-methionine + Lipoyl-[acp] + 2 5'-Deoxyadenosine | mitochondrion | 2.8.1.8 | YOR196C | -
lipoyl-[acp]:protein N6-lipoyltransferase | Apoprotein + Lipoyl-[acp] ⇌ ACP1 + Protein N6-(lipoyl)lysine | mitochondrion | 2.3.1.181 | YLR239C | -
octanoyl-[acp]:protein N6-octanoyltransferase | octanoyl-ACP + Apoprotein ⇌ ACP1 + Protein N6-(octanoyl)lysine | mitochondrion | 2.3.1.181 | YLR239C | -
S-adenosyl-L-methionine transport, cytoplasm-ER membrane | S-adenosyl-L-methionine [cytoplasm] ⇌ S-adenosyl-L-methionine [endoplasmic reticulum membrane] | several | - | - | -
S-adenosyl-L-methionine transport | S-adenosyl-L-methionine [cytoplasm] ⇌ S-adenosyl-L-methionine [nucleus] | several | - | - | -
S-Adenosyl-L-methionine:histone-L-lysine N6-methyltransferase | S-adenosyl-L-methionine + L-lysine-[histone] ⇌ H+ + S-adenosyl-L-homocysteine + N6-methyl-L-lysine-[histone] | nucleus | 2.1.1.43 | YHR119W or YDR440W or YJL168C | -
S-Adenosyl-L-homocysteine:N-acetylserotonin O-methyltransferase | S-adenosyl-L-methionine + N-acetylserotonin → H+ + S-adenosyl-L-homocysteine + melatonin | cytoplasm | 2.1.1.4 | Fusarium_graminearum@Seq_10961 or Fusarium_graminearum@Seq_11338 or Fusarium_graminearum@Seq_4522 | -
S-Adenosyl-L-methionine:catechol O-methyltransferase | S-adenosyl-L-methionine + (R)-noradrenaline → H+ + S-adenosyl-L-homocysteine + L-Normetanephrine | cytoplasm | 2.1.1.6 | Fusarium_graminearum@Seq_10719 | -
L-Normetanephrine:oxygen oxidoreductase (deaminating) (copper-containing) | H2O + oxygen + L-Normetanephrine → ammonium + hydrogen peroxide + 3-Methoxy-4-hydroxyphenylglycolaldehyde | cytoplasm | 1.4.3.4 | Fusarium_graminearum@Seq_8751 or Fusarium_graminearum@Seq_2075 or Fusarium_graminearum@Seq_28 or Fusarium_graminearum@Seq_5103 | -
S-Adenosyl-L-methionine:catechol O-methyltransferase | S-adenosyl-L-methionine + (R)-adrenaline → H+ + S-adenosyl-L-homocysteine + L-Metanephrine | cytoplasm | 2.1.1.6 | Fusarium_graminearum@Seq_10719 | -
L-Metanephrine:oxygen oxidoreductase (deaminating) (flavin-containing) | H2O + oxygen + L-Metanephrine → hydrogen peroxide + 3-Methoxy-4-hydroxyphenylglycolaldehyde + methylamine | cytoplasm | 1.4.3.4 | Fusarium_graminearum@Seq_8751 or Fusarium_graminearum@Seq_2075 or Fusarium_graminearum@Seq_28 or Fusarium_graminearum@Seq_5103 | -
methylamine:oxygen oxidoreductase (deaminating) (copper-containing) | H2O + oxygen + methylamine → ammonium + formaldehyde + hydrogen peroxide | cytoplasm | 1.1.1.146, 1.1.1.184, 1.3.1.20 | Fusarium_graminearum@Seq_11028 or Fusarium_graminearum@Seq_11333 or Fusarium_graminearum@Seq_1176 or Fusarium_graminearum@Seq_2914 or Fusarium_graminearum@Seq_312 or Fusarium_graminearum@Seq_7230 or Fusarium_graminearum@Seq_9288 or Fusarium_graminearum@Seq_9299 | -
S-Adenosyl-L-methionine:catechol O-methyltransferase | S-adenosyl-L-methionine + 3,4-dihydroxymandelic acid → H+ + S-adenosyl-L-homocysteine + vanillylmandelic acid | cytoplasm | 2.1.1.6 | Fusarium_graminearum@Seq_10719 | -
S-Adenosyl-L-methionine:caffeoyl-CoA 3-O-methyltransferase | S-adenosyl-L-methionine + caffeoyl-CoA → H+ + S-adenosyl-L-homocysteine + feruloyl-CoA | cytoplasm | 2.1.1.104 | Fusarium_graminearum@Seq_5227 | -
Coniferyl aldehyde:DP+ oxidoreductase (CoA-feruloylating) | H+ + NADPH + feruloyl-CoA → CoA + NADP(+) + (E)-coniferyl aldehyde | cytoplasm | 1.2.1.44 | Fusarium_graminearum@Seq_9545 | -
S-adenosyl-L-methionine:caffeoyl-CoA 3-O-methyltransferase | S-adenosyl-L-methionine + 5-hydroxyferuloyl-CoA → H+ + S-adenosyl-L-homocysteine + sinapoyl-CoA | cytoplasm | 2.1.1.104 | Fusarium_graminearum@Seq_5227 | -
MNXR120473 | S-adenosyl-L-methionine + 6-hydroxy-norbikaverin → S-adenosyl-L-homocysteine + norbikaverin | cytoplasm | 4.1.1.8 | Fusarium_graminearum@Seq_11338 | -
S-methylmethionine permease | H+ [extracellular] + S-methyl-L-methionine [extracellular] → H+ [cytoplasm] + S-methyl-L-methionine [cytoplasm] | several | - | YDR508C or YDR508C or YDR508C or YDR508C or YDR508C or YDR508C or YDR508C or YDR508C or YDR508C | -
sodium proton antiporter | H+ [extracellular] + sodium [cytoplasm] ⇌ H+ [cytoplasm] + sodium [extracellular] | several | - | YDR456W or YLR138W | -
spermine transport | H+ [cytoplasm] + spermine [extracellular] ⇌ H+ [extracellular] + spermine [cytoplasm] | several | - | YLL028W or YOR273C | 9920864
spermine transport | H+ [vacuole] + spermine [cytoplasm] ⇌ H+ [cytoplasm] + spermine [vacuole] | several | - | YLL028W or YOR273C | 11171066
sulfate uniport | sulphate [extracellular] → sulphate [cytoplasm] | several | - | YLR092W or YLR092W or YLR092W | -
thiamine transport | H+ [extracellular] + thiamine [extracellular] → H+ [cytoplasm] + thiamine [cytoplasm] | several | - | YOR192C | -
UDPgalactose transport | UDP-D-galactose [cytoplasm] → UDP-D-galactose [Golgi] | several | - | YPL244C | 11284009
uracil transport | H+ [extracellular] + uracil [extracellular] → H+ [cytoplasm] + uracil [cytoplasm] | several | - | YBL042C | -
yUMP synthetase | ribose-5-phosphate + uracil ⇌ H2O + pseudouridine 5'-phosphate | cytoplasm | 5.4.99.-, 5.4.99.25, 5.4.99.44, 5.4.99.45 | YFL001W or YNL292W or YPL212C | -
uracil hydro-lyase (adding D-ribose 5-phosphate;pseudouridine-5'-phosphate-forming) | uracil + aldehydo-D-ribose 5-phosphate ⇌ H2O + pseudouridine 5'-phosphate | cytoplasm | 4.2.1.70 | Fusarium_graminearum@Seq_8527 | -
urea transport | 2 H+ [extracellular] + urea [extracellular] ⇌ 2 H+ [cytoplasm] + urea [cytoplasm] | several | - | YHL016C | -
urea hydro-lyase (cyanamide-forming) | urea ⇌ H2O + Cyanamide | cytoplasm | 4.2.1.69 | YNL335W or Fusarium_graminearum@Seq_10910 | -
Urea amidohydrolase | 2 H+ + H2O + urea ⇌ 2 ammonium + CO2 | cytoplasm | 3.5.1.5 | Fusarium_graminearum@Seq_1989 or Fusarium_graminearum@Seq_2318 | -
uridine transport | H+ [extracellular] + uridine [extracellular] → H+ [cytoplasm] + uridine [cytoplasm] | several | - | YBL042C | 10827169
UTP transport | FMN [mitochondrion] + H+ [cytoplasm] + UMP [mitochondrion] + UTP [cytoplasm] → FMN [cytoplasm] + H+ [mitochondrion] + UMP [cytoplasm] + UTP [mitochondrion] | several | - | YBR192W | 16844075
UMP transport | UMP [cytoplasm] ⇌ UMP [nucleus] | several | - | - | -
UMP transport | UMP [extracellular] ⇌ UMP [cytoplasm] | several | - | - | -
UMP transport | UMP [cytoplasm] ⇌ UMP [endoplasmic reticulum] | several | - | - | -
UDP-N-acetyl-D-glucosamine:dolichyl-phosphate N-acetyl-D-glucosamine phosphotransferase | dolichyl phosphate + UDP-N-acetyl-alpha-D-glucosamine ⇌ N-Acetyl-D-glucosaminyldiphosphodolichol + UMP | endoplasmic reticulum | 2.7.8.15 | YBR243C | -
UDP-N-acetylglucosamine transferase subunit ALG14 (Asparagine-linked glycosylation protein 14) | UDP-N-acetyl-alpha-D-glucosamine + N-Acetyl-D-glucosaminyldiphosphodolichol ⇌ H+ + UDP + N,N'-Chitobiosyldiphosphodolichol | endoplasmic reticulum | 2.4.1.141 | YBR070C and YGL047W | -
UTP/UMP antiport | 2 H+ [cytoplasm] + UMP [mitochondrion] + UTP [cytoplasm] → 2 H+ [mitochondrion] + UMP [cytoplasm] + UTP [mitochondrion] | several | - | YBR192W | 16194150
water diffusion | H2O [extracellular] ⇌ H2O [cytoplasm] | several | - | YPR192W or YPR192W or YPR192W | 9765289
zymosterol transport | zymosterol [extracellular] ⇌ zymosterol [cell envelope] | several | - | YOR328W or YOR328W or YOR328W or YOR328W or YOR328W or YOR328W or YOR328W or YOR328W or YOR328W or YOR328W or YOR328W or YOR328W or YOR328W or YOR328W or YOR328W | 12077145
trehalose transporter | H+ [cytoplasm] + trehalose [cytoplasm] ⇌ H+ [extracellular] + trehalose [extracellular] | several | - | YGR289C or YGR289C or YGR289C or YGR289C or YGR289C or YGR289C or YGR289C or YGR289C or YGR289C or YGR289C or YGR289C or YGR289C | 10957961
inositol-P-ceramide B' (C24) [Golgi] SLIME rxn | inositol-P-ceramide B' (C24) [Golgi] → 0.910264 inositol-P-ceramide backbone [Golgi] + 0.284483 C18:0 chain [cytoplasm] + 0.368644 C24:0 chain [cytoplasm] | several | - | - | -
inositol-P-ceramide transport | inositol-P-ceramide backbone [Golgi] → inositol-P-ceramide backbone [cytoplasm] | several | - | - | -
lipid chain pseudoreaction | 0.00808584 C16:0 chain + 0.0237302 C16:1 chain + 0.00226632 C18:0 chain + 0.00870664 C18:1 chain → lipid chain | cytoplasm | - | - | -
inositol-P-ceramide B' (C26) [Golgi] SLIME rxn | inositol-P-ceramide B' (C26) [Golgi] → 0.938317 inositol-P-ceramide backbone [Golgi] + 0.284483 C18:0 chain [cytoplasm] + 0.396698 C26:0 chain [cytoplasm] | several | - | - | -
inositol-P-ceramide C (C24) [Golgi] SLIME rxn | inositol-P-ceramide C (C24) [Golgi] → 0.926263 inositol-P-ceramide backbone [Golgi] + 0.284483 C18:0 chain [cytoplasm] + 0.368644 C24:0 chain [cytoplasm] | several | - | - | -
inositol-P-ceramide C (C26) [Golgi] SLIME rxn | inositol-P-ceramide C (C26) [Golgi] → 0.954317 inositol-P-ceramide backbone [Golgi] + 0.284483 C18:0 chain [cytoplasm] + 0.396698 C26:0 chain [cytoplasm] | several | - | - | -
inositol-P-ceramide A (C24) [Golgi] SLIME rxn | inositol-P-ceramide A (C24) [Golgi] → 0.894264 inositol-P-ceramide backbone [Golgi] + 0.284483 C18:0 chain [cytoplasm] + 0.368644 C24:0 chain [cytoplasm] | several | - | - | -
inositol-P-ceramide A (C26) [Golgi] SLIME rxn | inositol-P-ceramide A (C26) [Golgi] → 0.922318 inositol-P-ceramide backbone [Golgi] + 0.284483 C18:0 chain [cytoplasm] + 0.396698 C26:0 chain [cytoplasm] | several | - | - | -
inositol-P-ceramide B (C24) [Golgi] SLIME rxn | inositol-P-ceramide B (C24) [Golgi] → 0.910264 inositol-P-ceramide backbone [Golgi] + 0.284483 C18:0 chain [cytoplasm] + 0.368644 C24:0 chain [cytoplasm] | several | - | - | -
inositol-P-ceramide B (C26) [Golgi] SLIME rxn | inositol-P-ceramide B (C26) [Golgi] → 0.938317 inositol-P-ceramide backbone [Golgi] + 0.284483 C18:0 chain [cytoplasm] + 0.396698 C26:0 chain [cytoplasm] | several | - | - | -
inositol-P-ceramide D (C24) [Golgi] SLIME rxn | inositol-P-ceramide D (C24) [Golgi] → 0.942262 inositol-P-ceramide backbone [Golgi] + 0.284483 C18:0 chain [cytoplasm] + 0.368644 C24:0 chain [cytoplasm] | several | - | - | -
inositol-P-ceramide D (C26) [Golgi] SLIME rxn | inositol-P-ceramide D (C26) [Golgi] → 0.970316 inositol-P-ceramide backbone [Golgi] + 0.284483 C18:0 chain [cytoplasm] + 0.396698 C26:0 chain [cytoplasm] | several | - | - | -
inositol phosphomannosylinositol phosphoceramide A (C24) [Golgi] SLIME rxn | inositol phosphomannosylinositol phosphoceramide A (C24) [Golgi] → 1.29853 inositol phosphomannosylinositol phosphoceramide backbone [Golgi] + 0.284483 C18:0 chain [cytoplasm] + 0.368644 C24:0 chain [cytoplasm] | several | - | - | -
inositol phosphomannosylinositol phosphoceramide transport | inositol phosphomannosylinositol phosphoceramide backbone [Golgi] → inositol phosphomannosylinositol phosphoceramide backbone [cytoplasm] | several | - | - | -
inositol phosphomannosylinositol phosphoceramide A (C26) [Golgi] SLIME rxn | inositol phosphomannosylinositol phosphoceramide A (C26) [Golgi] → 1.32658 inositol phosphomannosylinositol phosphoceramide backbone [Golgi] + 0.284483 C18:0 chain [cytoplasm] + 0.396698 C26:0 chain [cytoplasm] | several | - | - | -
inositol phosphomannosylinositol phosphoceramide B' (C24) [Golgi] SLIME rxn | inositol phosphomannosylinositol phosphoceramide B' (C24) [Golgi] → 1.31453 inositol phosphomannosylinositol phosphoceramide backbone [Golgi] + 0.284483 C18:0 chain [cytoplasm] + 0.368644 C24:0 chain [cytoplasm] | several | - | - | -
inositol phosphomannosylinositol phosphoceramide B' (C26) [Golgi] SLIME rxn | inositol phosphomannosylinositol phosphoceramide B' (C26) [Golgi] → 1.34258 inositol phosphomannosylinositol phosphoceramide backbone [Golgi] + 0.284483 C18:0 chain [cytoplasm] + 0.396698 C26:0 chain [cytoplasm] | several | - | - | -
inositol phosphomannosylinositol phosphoceramide B (C24) [Golgi] SLIME rxn | inositol phosphomannosylinositol phosphoceramide B (C24) [Golgi] → 1.31453 inositol phosphomannosylinositol phosphoceramide backbone [Golgi] + 0.284483 C18:0 chain [cytoplasm] + 0.368644 C24:0 chain [cytoplasm] | several | - | - | -
inositol phosphomannosylinositol phosphoceramide B (C26) [Golgi] SLIME rxn | inositol phosphomannosylinositol phosphoceramide B (C26) [Golgi] → 1.34258 inositol phosphomannosylinositol phosphoceramide backbone [Golgi] + 0.284483 C18:0 chain [cytoplasm] + 0.396698 C26:0 chain [cytoplasm] | several | - | - | -
inositol phosphomannosylinositol phosphoceramide C (C24) [Golgi] SLIME rxn | inositol phosphomannosylinositol phosphoceramide C (C24) [Golgi] → 1.33053 inositol phosphomannosylinositol phosphoceramide backbone [Golgi] + 0.284483 C18:0 chain [cytoplasm] + 0.368644 C24:0 chain [cytoplasm] | several | - | - | -
inositol phosphomannosylinositol phosphoceramide C (C26) [Golgi] SLIME rxn | inositol phosphomannosylinositol phosphoceramide C (C26) [Golgi] → 1.35858 inositol phosphomannosylinositol phosphoceramide backbone [Golgi] + 0.284483 C18:0 chain [cytoplasm] + 0.396698 C26:0 chain [cytoplasm] | several | - | - | -
inositol phosphomannosylinositol phosphoceramide D (C24) [Golgi] SLIME rxn | inositol phosphomannosylinositol phosphoceramide D (C24) [Golgi] → 1.34653 inositol phosphomannosylinositol phosphoceramide backbone [Golgi] + 0.284483 C18:0 chain [cytoplasm] + 0.368644 C24:0 chain [cytoplasm] | several | - | - | -
inositol phosphomannosylinositol phosphoceramide D (C26) [Golgi] SLIME rxn | inositol phosphomannosylinositol phosphoceramide D (C26) [Golgi] → 1.37458 inositol phosphomannosylinositol phosphoceramide backbone [Golgi] + 0.284483 C18:0 chain [cytoplasm] + 0.396698 C26:0 chain [cytoplasm] | several | - | - | -
mannosylinositol phosphorylceramide B' (C24) [Golgi] SLIME rxn | mannosylinositol phosphorylceramide B' (C24) [Golgi] → 1.07241 mannosylinositol phosphorylceramide backbone [Golgi] + 0.284483 C18:0 chain [cytoplasm] + 0.368644 C24:0 chain [cytoplasm] | several | - | - | -
mannosylinositol phosphorylceramide transport | mannosylinositol phosphorylceramide backbone [Golgi] → mannosylinositol phosphorylceramide backbone [cytoplasm] | several | - | - | -
mannosylinositol phosphorylceramide B' (C26) [Golgi] SLIME rxn | mannosylinositol phosphorylceramide B' (C26) [Golgi] → 1.10046 mannosylinositol phosphorylceramide backbone [Golgi] + 0.284483 C18:0 chain [cytoplasm] + 0.396698 C26:0 chain [cytoplasm] | several | - | - | -
mannosylinositol phosphorylceramide C (C24) [Golgi] SLIME rxn | mannosylinositol phosphorylceramide C (C24) [Golgi] → 1.08841 mannosylinositol phosphorylceramide backbone [Golgi] + 0.284483 C18:0 chain [cytoplasm] + 0.368644 C24:0 chain [cytoplasm] | several | - | - | -
mannosylinositol phosphorylceramide C (C26) [Golgi] SLIME rxn | mannosylinositol phosphorylceramide C (C26) [Golgi] → 1.11646 mannosylinositol phosphorylceramide backbone [Golgi] + 0.284483 C18:0 chain [cytoplasm] + 0.396698 C26:0 chain [cytoplasm] | several | - | - | -
mannosylinositol phosphorylceramide A (C24) [Golgi] SLIME rxn | mannosylinositol phosphorylceramide A (C24) [Golgi] → 1.05641 mannosylinositol phosphorylceramide backbone [Golgi] + 0.284483 C18:0 chain [cytoplasm] + 0.368644 C24:0 chain [cytoplasm] | several | - | - | -
mannosylinositol phosphorylceramide A (C26) [Golgi] SLIME rxn | mannosylinositol phosphorylceramide A (C26) [Golgi] → 1.08446 mannosylinositol phosphorylceramide backbone [Golgi] + 0.284483 C18:0 chain [cytoplasm] + 0.396698 C26:0 chain [cytoplasm] | several | - | - | -
mannosylinositol phosphorylceramide B (C24) [Golgi] SLIME rxn | mannosylinositol phosphorylceramide B (C24) [Golgi] → 1.07241 mannosylinositol phosphorylceramide backbone [Golgi] + 0.284483 C18:0 chain [cytoplasm] + 0.368644 C24:0 chain [cytoplasm] | several | - | - | -
mannosylinositol phosphorylceramide B (C26) [Golgi] SLIME rxn | mannosylinositol phosphorylceramide B (C26) [Golgi] → 1.10046 mannosylinositol phosphorylceramide backbone [Golgi] + 0.284483 C18:0 chain [cytoplasm] + 0.396698 C26:0 chain [cytoplasm] | several | - | - | -
mannosylinositol phosphorylceramide D (C24) [Golgi] SLIME rxn | mannosylinositol phosphorylceramide D (C24) [Golgi] → 1.1044 mannosylinositol phosphorylceramide backbone [Golgi] + 0.284483 C18:0 chain [cytoplasm] + 0.368644 C24:0 chain [cytoplasm] | several | - | - | -
mannosylinositol phosphorylceramide D (C26) [Golgi] SLIME rxn | mannosylinositol phosphorylceramide D (C26) [Golgi] → 1.13246 mannosylinositol phosphorylceramide backbone [Golgi] + 0.284483 C18:0 chain [cytoplasm] + 0.396698 C26:0 chain [cytoplasm] | several | - | - | -
1-phosphatidyl-1D-myo-inositol (1-16:0, 2-16:1) [cytoplasm] SLIME rxn | 1-phosphatidyl-1D-myo-inositol (1-16:0, 2-16:1) → 0.809028 1-phosphatidyl-1D-myo-inositol backbone + 0.256429 C16:0 chain + 0.254413 C16:1 chain | cytoplasm | - | - | -
1-phosphatidyl-1D-myo-inositol (1-16:1, 2-16:1) [cytoplasm] SLIME rxn | 1-phosphatidyl-1D-myo-inositol (1-16:1, 2-16:1) → 0.807012 1-phosphatidyl-1D-myo-inositol backbone + 0.508826 C16:1 chain | cytoplasm | - | - | -
1-phosphatidyl-1D-myo-inositol (1-18:0, 2-16:1) [cytoplasm] SLIME rxn | 1-phosphatidyl-1D-myo-inositol (1-18:0, 2-16:1) → 0.837082 1-phosphatidyl-1D-myo-inositol backbone + 0.254413 C16:1 chain + 0.284483 C18:0 chain | cytoplasm | - | - | -